One subsystem of Path2Models BMID000000141590, a genome-scale metabolic model of Bacillus anthracis str. 'Ames Ancestor': 6 reactions and 9 genes.
The model assigns no subsystems; reactions are grouped by the KEGG pathway of their KEGG reaction, so a group may be only a fragment of its pathway. Arrows are two-way because the pipeline did not curate directions.

reaction | equation | compartment | EC | gene rule | PMID
R03898 | H2O + citraconate(2-) <-> D-erythro-3-methylmalate(2-) | intracellular | 4.2.1.35 | leuC or leuD | -
(2R,3S)-3-methylmalate:NAD+ oxidoreductase | NADH(2-) + CO(2) + 2-oxobutanoate <-> D-erythro-3-methylmalate(2-) + NAD(+) | intracellular | 1.1.1.85, 1.1.1.n5 | leuB | -
(R)-2-Methylmalate hydro-lyase | H2O + citraconate(2-) <-> D-citramalate(2-) | intracellular | 4.2.1.35 | leuC or leuD | -
pyruvate:pyruvate acetaldehydetransferase (decarboxylating) | H(+) + 2 pyruvate <-> CO(2) + 2-acetyllactate | intracellular | 2.2.1.6, 4.1.3.18 | alsS or ilvB or ilvN or ilvB | -
2-Acetolactate carboxy-lyase | H(+) + 2-acetyllactate <-> CO(2) + (R)-acetoin | intracellular | 4.1.1.5 | alsD | -
Itaconate:CoA ligase (ADP-forming) | CoA + itaconate(2-) + ATP <-> itaconyl-CoA(5-) + ADP + phosphate | intracellular | 6.2.1.5 | sucD or sucC | -

Genes: leuC, leuD, leuB, alsS, ilvB, ilvN, alsD, sucD, sucC

Subsystem: C5-Branched dibasic acid metabolism